Gut microbiome atlas model msp_0881: Glyoxylate and dicarboxylate metabolism
Organism: Haemophilus parainfluenzae (metagenomic species pangenome msp_0881)
7 reactions.
The model file names no subsystems; reactions are grouped by the subsystem or pathway that their identifiers have in BiGG, VMH, KEGG or MetaCyc, so a group may be only a fragment of its pathway.

- H2O + 10-Formyltetrahydrofolate => Formate + H+ + Tetrahydrofolate in the cytosol. 10-Formyltetrahydrofolate amidohydrolase (EC 3.5.1.10), no gene assigned.
- NAD + Formate => NADH + CO2 in the cytosol. Formate:NAD+ oxidoreductase (EC 1.2.1.2), no gene assigned.
- NAD + Glycine + Tetrahydrofolate <=> NADH + CO2 + NH3 + 5-10-Methylenetetrahydrofolate in the cytosol. glycine synthase (EC 2.1.2.10), no gene assigned.
- H2O + 2-Phosphoglycolate => Phosphate + H+ + Glycolate in the cytosol. 2-Phosphoglycolate phosphohydrolase (EC 3.1.3.18), no gene assigned.
- O2 + Glycolate => H2O2 + Glyoxalate in the cytosol. (S)-2-Hydroxy-acid:oxygen 2-oxidoreductase (EC 1.1.3.15), no gene assigned.
- NADH + Glyoxalate + H+ => NAD + Glycolate in the cytosol. Glycolate:NAD+ oxidoreductase (EC 1.1.1.26, 1.1.1.29), no gene assigned.
- 2-Oxoglutarate + L-Glutamine + 2 H+ + 2 Reducedferredoxin => 2 L-Glutamate + 2 Oxidizedferredoxin in the cytosol. L-Glutamate:ferredoxin oxidoreductase (transaminating) (EC 1.4.7.1), no gene assigned.